Pathway: Metabolic pathways - Pseudomonas sp. SD17-1 (part 1 of 3)
KEGG pathway psdd01100
Organism: Pseudomonas sp. SD17-1 (Prokaryotes > Bacteria > other Gammaproteobacteria > Pseudomonas)
Derived from the reference map by orthology, which does not show that the pathway is active here.
Only part of this genome's gene assignments is listed here.
Class: Pathway map

## beta-Oxidation (module M00087, complete in this genome)
1) Palmitoyl-CoA <=> trans-Hexadec-2-enoyl-CoA. Reaction R01279.
2) trans-Hexadec-2-enoyl-CoA <=> (S)-3-Hydroxyhexadecanoyl-CoA. (S)-3-Hydroxyhexadecanoyl-CoA <=> trans-Hexadec-2-enoyl-CoA + H2O (R04738, EC 4.2.1.17). Catalysed by 3-hydroxyacyl-CoA dehydrogenase / enoyl-CoA hydratase / 3-hydroxybutyryl-CoA epimerase / enoyl-CoA isomerase: fadB (N0B28_17985).
3) (S)-3-Hydroxyhexadecanoyl-CoA <=> 3-Oxopalmitoyl-CoA. (S)-3-Hydroxyhexadecanoyl-CoA + NAD+ <=> 3-Oxopalmitoyl-CoA + NADH + H+ (R04737, EC 1.1.1.35). Catalysed by 3-hydroxyacyl-CoA dehydrogenase / enoyl-CoA hydratase / 3-hydroxybutyryl-CoA epimerase / enoyl-CoA isomerase: fadB.
4) 3-Oxopalmitoyl-CoA <=> Tetradecanoyl-CoA + Acetyl-CoA. Tetradecanoyl-CoA + Acetyl-CoA <=> CoA + 3-Oxopalmitoyl-CoA (R03991, EC 2.3.1.16). Catalysed by acetyl-CoA acyltransferase: fadA (N0B28_17980).
5) Tetradecanoyl-CoA <=> trans-Tetradec-2-enoyl-CoA. Reaction R03990.
6) trans-Tetradec-2-enoyl-CoA <=> (S)-3-Hydroxytetradecanoyl-CoA. (S)-3-Hydroxytetradecanoyl-CoA <=> trans-Tetradec-2-enoyl-CoA + H2O (R04740, EC 4.2.1.17). Catalysed by 3-hydroxyacyl-CoA dehydrogenase / enoyl-CoA hydratase / 3-hydroxybutyryl-CoA epimerase / enoyl-CoA isomerase: fadB.
7) (S)-3-Hydroxytetradecanoyl-CoA <=> 3-Oxotetradecanoyl-CoA. (S)-3-Hydroxytetradecanoyl-CoA + NAD+ <=> 3-Oxotetradecanoyl-CoA + NADH (R04739, EC 1.1.1.35). Catalysed by 3-hydroxyacyl-CoA dehydrogenase / enoyl-CoA hydratase / 3-hydroxybutyryl-CoA epimerase / enoyl-CoA isomerase: fadB.
8) 3-Oxotetradecanoyl-CoA <=> Lauroyl-CoA + Acetyl-CoA. Lauroyl-CoA + Acetyl-CoA <=> CoA + 3-Oxotetradecanoyl-CoA (R03858, EC 2.3.1.16). Catalysed by acetyl-CoA acyltransferase: fadA.
9) Lauroyl-CoA <=> 2-trans-Dodecenoyl-CoA. Reaction R03857.
10) 2-trans-Dodecenoyl-CoA <=> (S)-3-Hydroxydodecanoyl-CoA. (S)-3-Hydroxydodecanoyl-CoA <=> 2-trans-Dodecenoyl-CoA + H2O (R04170, EC 4.2.1.17). Catalysed by 3-hydroxyacyl-CoA dehydrogenase / enoyl-CoA hydratase / 3-hydroxybutyryl-CoA epimerase / enoyl-CoA isomerase: fadB.
11) (S)-3-Hydroxydodecanoyl-CoA <=> 3-Oxododecanoyl-CoA. (S)-3-Hydroxydodecanoyl-CoA + NAD+ <=> 3-Oxododecanoyl-CoA + NADH + H+ (R04741, EC 1.1.1.35). Catalysed by 3-hydroxyacyl-CoA dehydrogenase / enoyl-CoA hydratase / 3-hydroxybutyryl-CoA epimerase / enoyl-CoA isomerase: fadB.
12) 3-Oxododecanoyl-CoA <=> Decanoyl-CoA + Acetyl-CoA. Decanoyl-CoA + Acetyl-CoA <=> CoA + 3-Oxododecanoyl-CoA (R04742, EC 2.3.1.16). Catalysed by acetyl-CoA acyltransferase: fadA.
13) Decanoyl-CoA <=> trans-Dec-2-enoyl-CoA. Reaction R04754.
14) trans-Dec-2-enoyl-CoA <=> (S)-Hydroxydecanoyl-CoA. (S)-Hydroxydecanoyl-CoA <=> trans-Dec-2-enoyl-CoA + H2O (R04744, EC 4.2.1.17). Catalysed by 3-hydroxyacyl-CoA dehydrogenase / enoyl-CoA hydratase / 3-hydroxybutyryl-CoA epimerase / enoyl-CoA isomerase: fadB.
15) (S)-Hydroxydecanoyl-CoA <=> 3-Oxodecanoyl-CoA. Reaction R04743.
16) 3-Oxodecanoyl-CoA <=> Octanoyl-CoA + Acetyl-CoA. Octanoyl-CoA + Acetyl-CoA <=> CoA + 3-Oxodecanoyl-CoA (R03778, EC 2.3.1.16). Catalysed by acetyl-CoA acyltransferase: fadA.
17) Octanoyl-CoA <=> trans-Oct-2-enoyl-CoA. Reaction R03777.
18) trans-Oct-2-enoyl-CoA <=> (S)-3-Hydroxyoctanoyl-CoA. (S)-3-Hydroxyoctanoyl-CoA <=> trans-Oct-2-enoyl-CoA + H2O (R04746, EC 4.2.1.17). Catalysed by 3-hydroxyacyl-CoA dehydrogenase / enoyl-CoA hydratase / 3-hydroxybutyryl-CoA epimerase / enoyl-CoA isomerase: fadB.
19) (S)-3-Hydroxyoctanoyl-CoA <=> 3-Oxooctanoyl-CoA. (S)-3-Hydroxyoctanoyl-CoA + NAD+ <=> 3-Oxooctanoyl-CoA + NADH + H+ (R04745, EC 1.1.1.35). Catalysed by 3-hydroxyacyl-CoA dehydrogenase / enoyl-CoA hydratase / 3-hydroxybutyryl-CoA epimerase / enoyl-CoA isomerase: fadB.
20) 3-Oxooctanoyl-CoA <=> Hexanoyl-CoA + Acetyl-CoA. Hexanoyl-CoA + Acetyl-CoA <=> CoA + 3-Oxooctanoyl-CoA (R04747, EC 2.3.1.16). Catalysed by acetyl-CoA acyltransferase: fadA.
21) Hexanoyl-CoA <=> trans-Hex-2-enoyl-CoA. Reaction R04751.
22) trans-Hex-2-enoyl-CoA <=> (S)-Hydroxyhexanoyl-CoA. (S)-Hydroxyhexanoyl-CoA <=> trans-Hex-2-enoyl-CoA + H2O (R04749, EC 4.2.1.17). Catalysed by 3-hydroxyacyl-CoA dehydrogenase / enoyl-CoA hydratase / 3-hydroxybutyryl-CoA epimerase / enoyl-CoA isomerase: fadB.
23) (S)-Hydroxyhexanoyl-CoA <=> 3-Oxohexanoyl-CoA. (S)-Hydroxyhexanoyl-CoA + NAD+ <=> 3-Oxohexanoyl-CoA + NADH + H+ (R04748, EC 1.1.1.35). Catalysed by 3-hydroxyacyl-CoA dehydrogenase / enoyl-CoA hydratase / 3-hydroxybutyryl-CoA epimerase / enoyl-CoA isomerase: fadB.
24) 3-Oxohexanoyl-CoA <=> Butanoyl-CoA + Acetyl-CoA. Acetyl-CoA + Butanoyl-CoA <=> CoA + 3-Oxohexanoyl-CoA (R01177, EC 2.3.1.16). Catalysed by acetyl-CoA acyltransferase: fadA.
25) Butanoyl-CoA <=> Crotonoyl-CoA. Reaction R01175.
26) Crotonoyl-CoA <=> (S)-3-Hydroxybutanoyl-CoA. (S)-3-Hydroxybutanoyl-CoA <=> Crotonoyl-CoA + H2O (R03026, EC 4.2.1.17). Catalysed by 3-hydroxyacyl-CoA dehydrogenase / enoyl-CoA hydratase / 3-hydroxybutyryl-CoA epimerase / enoyl-CoA isomerase: fadB.
27) (S)-3-Hydroxybutanoyl-CoA <=> Acetoacetyl-CoA. (S)-3-Hydroxybutanoyl-CoA + NAD+ <=> Acetoacetyl-CoA + NADH + H+ (R01975, EC 1.1.1.35). Catalysed by 3-hydroxyacyl-CoA dehydrogenase / enoyl-CoA hydratase / 3-hydroxybutyryl-CoA epimerase / enoyl-CoA isomerase: fadB.
28) Acetoacetyl-CoA <=> Acetyl-CoA. 2 Acetyl-CoA <=> CoA + Acetoacetyl-CoA (R00238, EC 2.3.1.16). Catalysed by acetyl-CoA acyltransferase: fadA.

## De novo purine biosynthesis, PRPP + glutamine => IMP (module M00048, complete in this genome)
1) 5-Phospho-alpha-D-ribose 1-diphosphate + L-Glutamine <=> 5-Phosphoribosylamine. 5-Phosphoribosylamine + Diphosphate + L-Glutamate <=> L-Glutamine + 5-Phospho-alpha-D-ribose 1-diphosphate + H2O (R01072, EC 2.4.2.14). Catalysed by amidophosphoribosyltransferase: purF (N0B28_18500).
2) 5-Phosphoribosylamine <=> 5'-Phosphoribosylglycinamide. Reaction R04144.
3) 5'-Phosphoribosylglycinamide <=> 5'-Phosphoribosyl-N-formylglycinamide. Reaction R04325 or R06974.
4) 5'-Phosphoribosyl-N-formylglycinamide <=> 2-(Formamido)-N1-(5'-phosphoribosyl)acetamidine. ATP + 5'-Phosphoribosyl-N-formylglycinamide + L-Glutamine + H2O <=> ADP + Orthophosphate + 2-(Formamido)-N1-(5'-phosphoribosyl)acetamidine + L-Glutamate (R04463, EC 6.3.5.3). Catalysed by phosphoribosylformylglycinamidine synthase: purL (N0B28_05640).
5) 2-(Formamido)-N1-(5'-phosphoribosyl)acetamidine <=> Aminoimidazole ribotide. ATP + 2-(Formamido)-N1-(5'-phosphoribosyl)acetamidine <=> ADP + Orthophosphate + Aminoimidazole ribotide (R04208, EC 6.3.3.1). Catalysed by phosphoribosylformylglycinamidine cyclo-ligase: purM (N0B28_19775).
6) Aminoimidazole ribotide <=> 5-Carboxyamino-1-(5-phospho-D-ribosyl)imidazole. Reaction R07404.
7) 5-Carboxyamino-1-(5-phospho-D-ribosyl)imidazole <=> 1-(5-Phospho-D-ribosyl)-5-amino-4-imidazolecarboxylate. Reaction R07405.
8) 1-(5-Phospho-D-ribosyl)-5-amino-4-imidazolecarboxylate <=> 1-(5'-Phosphoribosyl)-5-amino-4-(N-succinocarboxamide)-imidazole. Reaction R04591.
9) 1-(5'-Phosphoribosyl)-5-amino-4-(N-succinocarboxamide)-imidazole <=> 1-(5'-Phosphoribosyl)-5-amino-4-imidazolecarboxamide. 1-(5'-Phosphoribosyl)-5-amino-4-(N-succinocarboxamide)-imidazole <=> Fumarate + 1-(5'-Phosphoribosyl)-5-amino-4-imidazolecarboxamide (R04559, EC 4.3.2.2). Catalysed by adenylosuccinate lyase: purB (N0B28_16430).
10) 1-(5'-Phosphoribosyl)-5-amino-4-imidazolecarboxamide <=> 1-(5'-Phosphoribosyl)-5-formamido-4-imidazolecarboxamide. 10-Formyltetrahydrofolate + 1-(5'-Phosphoribosyl)-5-amino-4-imidazolecarboxamide <=> Tetrahydrofolate + 1-(5'-Phosphoribosyl)-5-formamido-4-imidazolecarboxamide (R04560, EC 2.1.2.3). Catalysed by phosphoribosylaminoimidazolecarboxamide formyltransferase / IMP cyclohydrolase: purH (N0B28_02710).
11) 1-(5'-Phosphoribosyl)-5-formamido-4-imidazolecarboxamide <=> IMP. IMP + H2O <=> 1-(5'-Phosphoribosyl)-5-formamido-4-imidazolecarboxamide (R01127, EC 3.5.4.10). Catalysed by phosphoribosylaminoimidazolecarboxamide formyltransferase / IMP cyclohydrolase: purH.

## Lysine biosynthesis, succinyl-DAP pathway, aspartate => lysine (module M00016, complete in this genome)
1) L-Aspartate <=> 4-Phospho-L-aspartate. Reaction R00480.
2) 4-Phospho-L-aspartate <=> L-Aspartate 4-semialdehyde. L-Aspartate 4-semialdehyde + Orthophosphate + NADP+ <=> 4-Phospho-L-aspartate + NADPH + H+ (R02291, EC 1.2.1.11). Catalysed by aspartate-semialdehyde dehydrogenase: asd (N0B28_18545).
3) L-Aspartate 4-semialdehyde <=> (2S,4S)-4-Hydroxy-2,3,4,5-tetrahydrodipicolinate. Reaction R10147.
4) (2S,4S)-4-Hydroxy-2,3,4,5-tetrahydrodipicolinate <=> 2,3,4,5-Tetrahydrodipicolinate. 2,3,4,5-Tetrahydrodipicolinate + NAD+ + H2O <=> (2S,4S)-4-Hydroxy-2,3,4,5-tetrahydrodipicolinate + NADH + H+ (R04198, EC 1.17.1.8). Catalysed by 4-hydroxy-tetrahydrodipicolinate reductase: dapB (N0B28_22570). Alternatively: 2,3,4,5-Tetrahydrodipicolinate + NADP+ + H2O <=> (2S,4S)-4-Hydroxy-2,3,4,5-tetrahydrodipicolinate + NADPH + H+ (R04199, EC 1.17.1.8). Catalysed by 4-hydroxy-tetrahydrodipicolinate reductase: dapB.
5) 2,3,4,5-Tetrahydrodipicolinate <=> N-Succinyl-2-L-amino-6-oxoheptanedioate. Succinyl-CoA + 2,3,4,5-Tetrahydrodipicolinate + H2O <=> CoA + N-Succinyl-2-L-amino-6-oxoheptanedioate (R04365, EC 2.3.1.117). Catalysed by 2,3,4,5-tetrahydropyridine-2,6-dicarboxylate N-succinyltransferase: dapD (N0B28_06110).
6) N-Succinyl-2-L-amino-6-oxoheptanedioate <=> N-Succinyl-LL-2,6-diaminoheptanedioate. Reaction R04475.
7) N-Succinyl-LL-2,6-diaminoheptanedioate <=> LL-2,6-Diaminoheptanedioate. Reaction R02734.
8) LL-2,6-Diaminoheptanedioate <=> meso-2,6-Diaminoheptanedioate (R02735, EC 5.1.1.7). Catalysed by diaminopimelate epimerase: dapF (N0B28_25410).
9) meso-2,6-Diaminoheptanedioate <=> L-Lysine. Reaction R00451.

## Pimeloyl-ACP biosynthesis, BioC-BioH pathway, malonyl-ACP => pimeloyl-ACP (module M00572, complete in this genome)
1) Malonyl-[acyl-carrier protein] <=> Malonyl-[acp] methyl ester. S-Adenosyl-L-methionine + Malonyl-[acyl-carrier protein] <=> S-Adenosyl-L-homocysteine + Malonyl-[acp] methyl ester (R09543, EC 2.1.1.197). Catalysed by malonyl-CoA O-methyltransferase: bioC (N0B28_24135).
2) Malonyl-[acp] methyl ester <=> 3-Ketoglutaryl-[acp] methyl ester. Malonyl-[acp] methyl ester + Malonyl-[acyl-carrier protein] <=> 3-Ketoglutaryl-[acp] methyl ester + CO2 + Acyl-carrier protein (R10115, EC 2.3.1.179, 2.3.1.41). Catalysed by 3-oxoacyl-[acyl-carrier-protein] synthase I: fabB (N0B28_08920); 3-oxoacyl-[acyl-carrier-protein] synthase II: fabF (N0B28_18700).
3) 3-Ketoglutaryl-[acp] methyl ester <=> 3-Hydroxyglutaryl-[acp] methyl ester. Reaction R10116.
4) 3-Hydroxyglutaryl-[acp] methyl ester <=> Enoylglutaryl-[acp] methyl ester. Reaction R10117.
5) Enoylglutaryl-[acp] methyl ester <=> Glutaryl-[acp] methyl ester. Enoylglutaryl-[acp] methyl ester + NADPH + H+ <=> Glutaryl-[acp] methyl ester + NADP+ (R10118, EC 1.3.1.10). Catalysed by enoyl-[acyl-carrier protein] reductase I: fabI (N0B28_17425).
6) Glutaryl-[acp] methyl ester <=> 3-Ketopimeloyl-[acp] methyl ester. Glutaryl-[acp] methyl ester + Malonyl-[acyl-carrier protein] <=> 3-Ketopimeloyl-[acp] methyl ester + CO2 + Acyl-carrier protein (R10119, EC 2.3.1.179, 2.3.1.41). Catalysed by 3-oxoacyl-[acyl-carrier-protein] synthase I: fabB; 3-oxoacyl-[acyl-carrier-protein] synthase II: fabF.
7) 3-Ketopimeloyl-[acp] methyl ester <=> 3-Hydroxypimeloyl-[acp] methyl ester. Reaction R10120.
8) 3-Hydroxypimeloyl-[acp] methyl ester <=> Enoylpimeloyl-[acp] methyl ester. Reaction R10121.
9) Enoylpimeloyl-[acp] methyl ester <=> Pimeloyl-[acyl-carrier protein] methyl ester. Enoylpimeloyl-[acp] methyl ester + NADPH + H+ <=> Pimeloyl-[acyl-carrier protein] methyl ester + NADP+ (R10122, EC 1.3.1.10). Catalysed by enoyl-[acyl-carrier protein] reductase I: fabI.
10) Pimeloyl-[acyl-carrier protein] methyl ester <=> Pimeloyl-[acyl-carrier protein]. Reaction R09725.

## Methylcitrate cycle (module M00982, complete in this genome)
1) Oxaloacetate + Propanoyl-CoA <=> 2-Methylcitrate. 2-Methylcitrate + CoA <=> Propanoyl-CoA + Oxaloacetate + H2O (R00931, EC 2.3.3.5). Catalysed by 2-methylcitrate synthase: prpC (N0B28_09170).
2) 2-Methylcitrate <=> 2-Methyl-trans-aconitate. 2-Methylcitrate <=> 2-Methyl-trans-aconitate + H2O (R11263, EC 4.2.1.117). Catalysed by 2-methylcitrate dehydratase (2-methyl-trans-aconitate forming): acnD (N0B28_09175).
3) 2-Methyl-trans-aconitate <=> (Z)-But-2-ene-1,2,3-tricarboxylate (R11264, EC 5.3.3.-). Catalysed by 2-methylaconitate isomerase: prpF (N0B28_09180).
4) (Z)-But-2-ene-1,2,3-tricarboxylate <=> (2S,3R)-3-Hydroxybutane-1,2,3-tricarboxylate. (2S,3R)-3-Hydroxybutane-1,2,3-tricarboxylate <=> (Z)-But-2-ene-1,2,3-tricarboxylate + H2O (R04425, EC 4.2.1.99). Catalysed by aconitate hydratase 2 / 2-methylisocitrate dehydratase: acnB (N0B28_09190).
5) (2S,3R)-3-Hydroxybutane-1,2,3-tricarboxylate <=> Succinate. (2S,3R)-3-Hydroxybutane-1,2,3-tricarboxylate <=> Pyruvate + Succinate (R00409, EC 4.1.3.30). Catalysed by isocitrate/methylisocitrate lyase: aceA (N0B28_16450); methylisocitrate lyase: prpB (N0B28_09165).
6) Succinate <=> Fumarate. Reaction R02164.
7) Fumarate <=> (S)-Malate. Reaction R01082.
8) (S)-Malate <=> Oxaloacetate. Reaction R00342 or R00361.

## Citrate cycle, first carbon oxidation, oxaloacetate => 2-oxoglutarate (module M00010, complete in this genome)
1) Oxaloacetate + Acetyl-CoA <=> Citrate. Citrate + CoA <=> Acetyl-CoA + H2O + Oxaloacetate (R00351, EC 2.3.3.5). Catalysed by 2-methylcitrate synthase: prpC.
2) Citrate <=> Isocitrate. Citrate <=> cis-Aconitate + H2O (R01325, EC 4.2.1.3). Catalysed by aconitate hydratase 2 / 2-methylisocitrate dehydratase: acnB. Then: Isocitrate <=> cis-Aconitate + H2O (R01900, EC 4.2.1.3). Catalysed by aconitate hydratase 2 / 2-methylisocitrate dehydratase: acnB. Alternatively: Citrate <=> Isocitrate (R01324, EC 4.2.1.3). Catalysed by aconitate hydratase 2 / 2-methylisocitrate dehydratase: acnB.
3) Isocitrate <=> 2-Oxoglutarate. Reaction R01899 then R00268 or R00267 or R00709.

## UDP-MurNAc biosynthesis, Fru-6P => UDP-MurNAc (module M00995, complete in this genome)
1) D-Fructose 6-phosphate <=> D-Glucosamine 6-phosphate. L-Glutamine + D-Fructose 6-phosphate <=> L-Glutamate + D-Glucosamine 6-phosphate (R00768, EC 2.6.1.16). Catalysed by glutamine---fructose-6-phosphate transaminase (isomerizing): glmS (N0B28_26160).
2) D-Glucosamine 6-phosphate <=> alpha-D-Glucosamine 1-phosphate. Reaction R02060.
3) alpha-D-Glucosamine 1-phosphate <=> N-Acetyl-alpha-D-glucosamine 1-phosphate. Acetyl-CoA + alpha-D-Glucosamine 1-phosphate <=> CoA + N-Acetyl-alpha-D-glucosamine 1-phosphate (R05332, EC 2.3.1.157). Catalysed by bifunctional UDP-N-acetylglucosamine pyrophosphorylase / glucosamine-1-phosphate N-acetyltransferase: glmU (N0B28_26170).
4) N-Acetyl-alpha-D-glucosamine 1-phosphate <=> UDP-N-acetyl-alpha-D-glucosamine. UTP + N-Acetyl-alpha-D-glucosamine 1-phosphate <=> Diphosphate + UDP-N-acetyl-alpha-D-glucosamine (R00416, EC 2.7.7.23). Catalysed by bifunctional UDP-N-acetylglucosamine pyrophosphorylase / glucosamine-1-phosphate N-acetyltransferase: glmU.
5) UDP-N-acetyl-alpha-D-glucosamine <=> UDP-N-acetyl-3-(1-carboxyvinyl)-D-glucosamine. Phosphoenolpyruvate + UDP-N-acetyl-alpha-D-glucosamine <=> UDP-N-acetyl-3-(1-carboxyvinyl)-D-glucosamine + Orthophosphate (R00660, EC 2.5.1.7). Catalysed by UDP-N-acetylglucosamine 1-carboxyvinyltransferase: murA (N0B28_05260).
6) UDP-N-acetyl-3-(1-carboxyvinyl)-D-glucosamine <=> UDP-N-acetylmuramate. Reaction R03191 or R03192.

## Glutathione biosynthesis, glutamate => glutathione (module M00118, complete in this genome)
1) L-Glutamate <=> gamma-L-Glutamyl-L-cysteine. ATP + L-Glutamate + L-Cysteine <=> ADP + Orthophosphate + gamma-L-Glutamyl-L-cysteine (R00894, EC 6.3.2.2). Catalysed by glutamate---cysteine ligase: gshA (N0B28_01040).
2) gamma-L-Glutamyl-L-cysteine <=> Glutathione. ATP + gamma-L-Glutamyl-L-cysteine + Glycine <=> ADP + Orthophosphate + Glutathione (R00497, EC 6.3.2.3). Catalysed by glutathione synthase: gshB (N0B28_01830).

## Proline degradation, proline => glutamate (module M00970, complete in this genome)
1) L-Proline <=> (S)-1-Pyrroline-5-carboxylate. L-Proline + Quinone <=> (S)-1-Pyrroline-5-carboxylate + Hydroquinone (R01253, EC 1.5.5.2). Catalysed by RHH-type transcriptional regulator, proline utilization regulon repressor / proline dehydrogenase / delta 1-pyrroline-5-carboxylate dehydrogenase: putA (N0B28_02075).
2) (S)-1-Pyrroline-5-carboxylate <=> L-Glutamate 5-semialdehyde. L-Glutamate 5-semialdehyde <=> (S)-1-Pyrroline-5-carboxylate + H2O (R03314). Non-enzymatic.
3) L-Glutamate 5-semialdehyde <=> L-Glutamate. L-Glutamate 5-semialdehyde + NADP+ + H2O <=> L-Glutamate + NADPH + H+ (R13148, EC 1.2.1.88). Catalysed by RHH-type transcriptional regulator, proline utilization regulon repressor / proline dehydrogenase / delta 1-pyrroline-5-carboxylate dehydrogenase: putA.

## Heme biosynthesis, plants and bacteria, glutamate => heme (module M00121, partly present)
1) L-Glutamate <=> L-Glutamyl-tRNA(Glu). tRNA(Glu) + L-Glutamate + ATP <=> L-Glutamyl-tRNA(Glu) + Diphosphate + AMP (R05578, EC 6.1.1.17). Catalysed by glutamyl-tRNA synthetase: gltX (N0B28_18625).
2) L-Glutamyl-tRNA(Glu) <=> (S)-4-Amino-5-oxopentanoate. L-Glutamyl-tRNA(Glu) + NADPH + H+ <=> (S)-4-Amino-5-oxopentanoate + tRNA(Glu) + NADP+ (R04109, EC 1.2.1.70). Catalysed by glutamyl-tRNA reductase: hemA (N0B28_03870).
3) (S)-4-Amino-5-oxopentanoate <=> 5-Aminolevulinate. Reaction R02272.
4) 5-Aminolevulinate <=> Porphobilinogen. 2 5-Aminolevulinate <=> Porphobilinogen + 2 H2O (R00036, EC 4.2.1.24). Catalysed by porphobilinogen synthase: hemB (N0B28_25245).
5) Porphobilinogen <=> Hydroxymethylbilane. 4 Porphobilinogen + H2O <=> Hydroxymethylbilane + 4 Ammonia (R00084, EC 2.5.1.61). Catalysed by hydroxymethylbilane synthase: hemC (N0B28_25345).
6) Hydroxymethylbilane <=> Uroporphyrinogen III. Reaction R03165.
7) Uroporphyrinogen III <=> Coproporphyrinogen III. Uroporphyrinogen III <=> Coproporphyrinogen III + 4 CO2 (R03197, EC 4.1.1.37). Catalysed by uroporphyrinogen decarboxylase: hemE (N0B28_24560).
8) Coproporphyrinogen III <=> Protoporphyrinogen IX. Coproporphyrinogen III + Oxygen <=> Protoporphyrinogen IX + 2 CO2 + 2 H2O (R03220, EC 1.3.3.3). Catalysed by coproporphyrinogen III oxidase: hemF (N0B28_00130). Alternatively: Coproporphyrinogen III + 2 S-Adenosyl-L-methionine <=> Protoporphyrinogen IX + 2 CO2 + 2 L-Methionine + 2 5'-Deoxyadenosine (R06895, EC 1.3.98.3). Catalysed by oxygen-independent coproporphyrinogen III oxidase: hemN (N0B28_08480).
9) Protoporphyrinogen IX <=> Protoporphyrin. Reaction R03222 or R09489 or R12605.
10) Protoporphyrin <=> Heme. Reaction R00310.

## KDO2-lipid A biosynthesis, Raetz pathway, LpxL-LpxM type (module M00060, partly present)
1) UDP-N-acetyl-alpha-D-glucosamine <=> UDP-3-O-(3-hydroxytetradecanoyl)-N-acetylglucosamine. (3R)-3-Hydroxytetradecanoyl-[acyl-carrier protein] + UDP-N-acetyl-alpha-D-glucosamine <=> Acyl-carrier protein + UDP-3-O-(3-hydroxytetradecanoyl)-N-acetylglucosamine (R04567, EC 2.3.1.129). Catalysed by UDP-N-acetylglucosamine acyltransferase: lpxA (N0B28_06210).
2) UDP-3-O-(3-hydroxytetradecanoyl)-N-acetylglucosamine <=> UDP-3-O-(3-hydroxytetradecanoyl)-D-glucosamine. UDP-3-O-(3-hydroxytetradecanoyl)-N-acetylglucosamine + H2O <=> UDP-3-O-(3-hydroxytetradecanoyl)-D-glucosamine + Acetate (R04587, EC 3.5.1.108). Catalysed by UDP-3-O-[3-hydroxymyristoyl] N-acetylglucosamine deacetylase: lpxC (N0B28_21365).
3) UDP-3-O-(3-hydroxytetradecanoyl)-D-glucosamine <=> UDP-2,3-bis(3-hydroxytetradecanoyl)glucosamine. Reaction R04550.
4) UDP-2,3-bis(3-hydroxytetradecanoyl)glucosamine <=> Lipid X. Reaction R04549.
5) UDP-2,3-bis(3-hydroxytetradecanoyl)glucosamine + Lipid X <=> Lipid A disaccharide. UDP-2,3-bis(3-hydroxytetradecanoyl)glucosamine + Lipid X <=> UDP + Lipid A disaccharide (R04606, EC 2.4.1.182). Catalysed by lipid-A-disaccharide synthase: lpxB (N0B28_06215).
6) Lipid A disaccharide <=> 2,3,2'3'-Tetrakis(3-hydroxytetradecanoyl)-D-glucosaminyl-1,6-beta-D-glucosamine 1,4'-bisphosphate. ATP + Lipid A disaccharide <=> ADP + 2,3,2'3'-Tetrakis(3-hydroxytetradecanoyl)-D-glucosaminyl-1,6-beta-D-glucosamine 1,4'-bisphosphate (R04657, EC 2.7.1.130). Catalysed by tetraacyldisaccharide 4'-kinase: lpxK (N0B28_18780).
7) 2,3,2'3'-Tetrakis(3-hydroxytetradecanoyl)-D-glucosaminyl-1,6-beta-D-glucosamine 1,4'-bisphosphate <=> 3-Deoxy-D-manno-octulosonyl-lipid IV(A). 2,3,2'3'-Tetrakis(3-hydroxytetradecanoyl)-D-glucosaminyl-1,6-beta-D-glucosamine 1,4'-bisphosphate + CMP-3-deoxy-D-manno-octulosonate <=> 3-Deoxy-D-manno-octulosonyl-lipid IV(A) + CMP (R04658, EC 2.4.99.12). Catalysed by 3-deoxy-D-manno-octulosonic-acid transferase: waaA (N0B28_02165).
8) 3-Deoxy-D-manno-octulosonyl-lipid IV(A) <=> KDO2-lipid IVA. 3-Deoxy-D-manno-octulosonyl-lipid IV(A) + CMP-3-deoxy-D-manno-octulosonate <=> KDO2-lipid IVA + CMP (R05074, EC 2.4.99.13). Catalysed by 3-deoxy-D-manno-octulosonic-acid transferase: waaA.
9) KDO2-lipid IVA <=> Lauroyl-KDO2-lipid IV(A). Reaction R05146.
10) Lauroyl-KDO2-lipid IV(A) <=> KDO2-lipid A. Reaction R05075.

## Siroheme biosynthesis, glutamyl-tRNA => siroheme (module M00846, partly present)
1) L-Glutamyl-tRNA(Glu) <=> (S)-4-Amino-5-oxopentanoate. Reaction R04109 (hemA), as in step 2 of module M00121.
2) (S)-4-Amino-5-oxopentanoate <=> 5-Aminolevulinate. Reaction R02272.
3) 5-Aminolevulinate <=> Porphobilinogen. Reaction R00036 (hemB), as in step 4 of module M00121.
4) Porphobilinogen <=> Hydroxymethylbilane. Reaction R00084 (hemC), as in step 5 of module M00121.
5) Hydroxymethylbilane <=> Uroporphyrinogen III. Reaction R03165.
6) Uroporphyrinogen III <=> Precorrin 2. 2 S-Adenosyl-L-methionine + Uroporphyrinogen III <=> 2 S-Adenosyl-L-homocysteine + Precorrin 2 (R03194, EC 2.1.1.107). Catalysed by uroporphyrin-III C-methyltransferase / precorrin-2 dehydrogenase / sirohydrochlorin ferrochelatase: cysG (N0B28_16345).
7) Precorrin 2 <=> Sirohydrochlorin. Precorrin 2 + NAD+ <=> Sirohydrochlorin + NADH + H+ (R03947, EC 1.3.1.76). Catalysed by uroporphyrin-III C-methyltransferase / precorrin-2 dehydrogenase / sirohydrochlorin ferrochelatase: cysG.
8) Sirohydrochlorin <=> Siroheme. Siroheme + 2 H+ <=> Fe2+ + Sirohydrochlorin (R02864, EC 4.99.1.4). Catalysed by uroporphyrin-III C-methyltransferase / precorrin-2 dehydrogenase / sirohydrochlorin ferrochelatase: cysG.

## Pentose phosphate pathway, oxidative phase, glucose-6P => ribulose-5P (module M00006, partly present)
1) beta-D-Glucose 6-phosphate <=> D-Glucono-1,5-lactone 6-phosphate. beta-D-Glucose 6-phosphate + NADP+ <=> D-Glucono-1,5-lactone 6-phosphate + NADPH + H+ (R02736, EC 1.1.1.363, 1.1.1.49). Catalysed by glucose-6-phosphate 1-dehydrogenase: zwf (N0B28_05500), zwf (N0B28_15445), zwf (N0B28_26025). Alternatively: beta-D-Glucose 6-phosphate + NAD+ <=> D-Glucono-1,5-lactone 6-phosphate + NADH + H+ (R10907, EC 1.1.1.363). Catalysed by glucose-6-phosphate 1-dehydrogenase: zwf.
2) D-Glucono-1,5-lactone 6-phosphate <=> 6-Phospho-D-gluconate. Reaction R02035.
3) 6-Phospho-D-gluconate <=> D-Ribulose 5-phosphate. 6-Phospho-D-gluconate + NADP+ <=> D-Ribulose 5-phosphate + CO2 + NADPH + H+ (R01528, EC 1.1.1.44). Catalysed by 6-phosphogluconate dehydrogenase: gnd (N0B28_15450). Alternatively: 6-Phospho-D-gluconate + NAD+ <=> D-Ribulose 5-phosphate + CO2 + NADH + H+ (R10221, EC 1.1.1.343). Catalysed by 6-phosphogluconate dehydrogenase: gnd.

## Pyridoxal phosphate biosynthesis, erythrose-4P => pyridoxal-P (module M00124, partly present)
1) D-Erythrose 4-phosphate <=> 4-Phospho-D-erythronate. D-Erythrose 4-phosphate + NAD+ + H2O <=> 4-Phospho-D-erythronate + NADH + H+ (R01825, EC 1.2.1.72). Catalysed by D-erythrose 4-phosphate dehydrogenase: epd (N0B28_01990).
2) 4-Phospho-D-erythronate <=> 2-Oxo-3-hydroxy-4-phosphobutanoate. Reaction R04210.
3) 2-Oxo-3-hydroxy-4-phosphobutanoate <=> O-Phospho-4-hydroxy-L-threonine. O-Phospho-4-hydroxy-L-threonine + 2-Oxoglutarate <=> 2-Oxo-3-hydroxy-4-phosphobutanoate + L-Glutamate (R05085, EC 2.6.1.52). Catalysed by phosphoserine aminotransferase: serC (N0B28_19255).
4) O-Phospho-4-hydroxy-L-threonine <=> 2-Amino-3-oxo-4-phosphonooxybutyrate. O-Phospho-4-hydroxy-L-threonine + NAD+ <=> 2-Amino-3-oxo-4-phosphonooxybutyrate + NADH + H+ (R05681, EC 1.1.1.262). Catalysed by 4-hydroxythreonine-4-phosphate dehydrogenase: pdxA (N0B28_23930).
5) 2-Amino-3-oxo-4-phosphonooxybutyrate <=> 3-Amino-2-oxopropyl phosphate. 2-Amino-3-oxo-4-phosphonooxybutyrate <=> 3-Amino-2-oxopropyl phosphate + CO2 (R07406, EC 1.1.1.262). Catalysed by 4-hydroxythreonine-4-phosphate dehydrogenase: pdxA.
6) 3-Amino-2-oxopropyl phosphate <=> Pyridoxine phosphate. Reaction R05838.
7) Pyridoxine phosphate <=> Pyridoxal phosphate. Reaction R00278.

## C10-C20 isoprenoid biosynthesis, bacteria (module M00364, partly present)
1) Dimethylallyl diphosphate + Isopentenyl diphosphate <=> Geranyl diphosphate. Dimethylallyl diphosphate + Isopentenyl diphosphate <=> Diphosphate + Geranyl diphosphate (R01658, EC 2.5.1.1). Catalysed by geranylgeranyl diphosphate synthase, type II: ispA (N0B28_23290).
2) Geranyl diphosphate + Isopentenyl diphosphate <=> trans,trans-Farnesyl diphosphate. Geranyl diphosphate + Isopentenyl diphosphate <=> Diphosphate + trans,trans-Farnesyl diphosphate (R02003, EC 2.5.1.10). Catalysed by geranylgeranyl diphosphate synthase, type II: ispA.
3) trans,trans-Farnesyl diphosphate + Isopentenyl diphosphate <=> Geranylgeranyl diphosphate. trans,trans-Farnesyl diphosphate + Isopentenyl diphosphate <=> Diphosphate + Geranylgeranyl diphosphate (R02061, EC 2.5.1.29). Catalysed by geranylgeranyl diphosphate synthase, type II: ispA.

## Ornithine biosynthesis, glutamate => ornithine (module M00028, partly present)
1) L-Glutamate <=> N-Acetyl-L-glutamate. Acetyl-CoA + L-Glutamate <=> CoA + N-Acetyl-L-glutamate (R00259, EC 2.3.1.1). Catalysed by amino-acid N-acetyltransferase: argA (N0B28_25055).
2) N-Acetyl-L-glutamate <=> N-Acetyl-L-glutamate 5-phosphate. ATP + N-Acetyl-L-glutamate <=> ADP + N-Acetyl-L-glutamate 5-phosphate (R02649, EC 2.7.2.8). Catalysed by acetylglutamate kinase: argB (N0B28_25685).
3) N-Acetyl-L-glutamate 5-phosphate <=> N-Acetyl-L-glutamate 5-semialdehyde. N-Acetyl-L-glutamate 5-semialdehyde + Orthophosphate + NADP+ <=> N-Acetyl-L-glutamate 5-phosphate + NADPH + H+ (R03443, EC 1.2.1.38). Catalysed by N-acetyl-gamma-glutamyl-phosphate reductase: argC (N0B28_23780).
4) N-Acetyl-L-glutamate 5-semialdehyde <=> N-Acetylornithine. Reaction R02283.
5) N-Acetylornithine <=> L-Ornithine. Reaction R00669 or R02282.

## Methionine degradation (module M00035, partly present)
1) L-Methionine <=> S-Adenosyl-L-methionine. Orthophosphate + Diphosphate + S-Adenosyl-L-methionine <=> ATP + L-Methionine + H2O (R00177, EC 2.5.1.6). Catalysed by S-adenosylmethionine synthetase: metK (N0B28_01975).
2) S-Adenosyl-L-methionine <=> S-Adenosyl-L-homocysteine. Reaction R04858.
3) S-Adenosyl-L-homocysteine <=> L-Homocysteine. S-Adenosyl-L-homocysteine + H2O <=> Adenosine + L-Homocysteine (R00192, EC 3.13.2.1). Catalysed by adenosylhomocysteinase: ahcY (N0B28_01915).
4) L-Serine + L-Homocysteine <=> L-Cystathionine. L-Serine + L-Homocysteine <=> L-Cystathionine + H2O (R01290, EC 4.2.1.22). Catalysed by cystathionine beta-synthase: N0B28_03815.

## NAD biosynthesis, aspartate => quinolinate => NAD (module M00115, partly present)
1) L-Aspartate <=> Iminoaspartate. Reaction R00481 or R07410 or R07407.
2) Iminoaspartate <=> Quinolinate. Quinolinate + 2 H2O + Orthophosphate <=> Iminoaspartate + Glycerone phosphate (R04292, EC 2.5.1.72). Catalysed by quinolinate synthase: nadA (N0B28_06685).
3) Quinolinate <=> Nicotinate D-ribonucleotide. Reaction R03348.
4) Nicotinate D-ribonucleotide <=> Deamino-NAD+. ATP + Nicotinate D-ribonucleotide <=> Diphosphate + Deamino-NAD+ (R03005, EC 2.7.7.18). Catalysed by nicotinate-nucleotide adenylyltransferase: nadD (N0B28_23020).
5) Deamino-NAD+ <=> NAD+. ATP + Deamino-NAD+ + Ammonia <=> AMP + Diphosphate + NAD+ (R00189, EC 6.3.1.5). Catalysed by NAD+ synthase: nadE (N0B28_02435).

## Glycine cleavage system (module M00621, partly present)
1) Glycine + Lipoylprotein <=> [Protein]-S8-aminomethyldihydrolipoyllysine + CO2. Reaction R03425.
2) [Protein]-S8-aminomethyldihydrolipoyllysine + Tetrahydrofolate <=> Dihydrolipoylprotein + 5,10-Methylenetetrahydrofolate + Ammonia (R04125, EC 2.1.2.10). Catalysed by glycine cleavage system T protein (aminomethyltransferase): gcvT (N0B28_05355), gcvT (N0B28_25110).
3) Dihydrolipoylprotein <=> Lipoylprotein. Dihydrolipoylprotein + NAD+ <=> Lipoylprotein + NADH + H+ (R03815, EC 1.8.1.4). Catalysed by dihydrolipoyl dehydrogenase: lpdA (N0B28_07725), lpdA (N0B28_08845), lpdA (N0B28_26120).
4) From the substrate of step 2: Glycine + Tetrahydrofolate <=> Ammonia + 5,10-Methylenetetrahydrofolate. Glycine + Tetrahydrofolate + NAD+ <=> 5,10-Methylenetetrahydrofolate + Ammonia + CO2 + NADH + H+ (R01221, EC 1.4.1.27). Catalysed by dihydrolipoyl dehydrogenase: lpdA; glycine cleavage system T protein (aminomethyltransferase): gcvT.

## Arginine succinyltransferase pathway, arginine => glutamate (module M00879, partly present)
1) L-Arginine <=> N2-Succinyl-L-arginine. Succinyl-CoA + L-Arginine <=> CoA + N2-Succinyl-L-arginine (R00832, EC 2.3.1.109). Catalysed by arginine N-succinyltransferase: aruF (N0B28_07595), astA (N0B28_07600).
2) N2-Succinyl-L-arginine <=> N2-Succinyl-L-ornithine. N2-Succinyl-L-arginine + 2 H2O <=> N2-Succinyl-L-ornithine + CO2 + 2 Ammonia (R04189, EC 3.5.3.23). Catalysed by succinylarginine dihydrolase: astB (N0B28_07610).
3) N2-Succinyl-L-ornithine <=> N-Succinyl-L-glutamate 5-semialdehyde. Reaction R04217.
